A KEGG organism pathway
Organism: Arthrobacter sp. 7749 (Prokaryotes > Bacteria > Actinomycetota > Arthrobacter)
Derived from the reference map by orthology, which does not show that the pathway is active here.

Genes
- CGQ24_00835: single-stranded DNA-binding protein [K03111]
- CGQ24_08935: single-stranded DNA-binding protein [K03111]
- CGQ24_00410: DNA replication/repair protein RecF [K03629]
- CGQ24_10020: DNA repair protein RecO [K03584]
- CGQ24_17725: recombination protein RecR [K06187]
- CGQ24_08745: DNA polymerase I [K02335; EC 2.7.7.7]
- CGQ24_09605: Holliday junction branch migration protein RuvA [K03550]
- CGQ24_09610: Holliday junction branch migration DNA helicase RuvB [K03551; EC 5.6.2.4]
- CGQ24_09600: crossover junction endodeoxyribonuclease RuvC [K01159; EC 3.1.21.10]
- CGQ24_11745: ATP-dependent DNA helicase RecG [K03655; EC 5.6.2.4]
- CGQ24_07855: DNA polymerase III subunit alpha [K02337; EC 2.7.7.7]
- CGQ24_00415: DNA polymerase III subunit beta [K02338; EC 2.7.7.7]
- CGQ24_17720: AAA family ATPase [K02343; EC 2.7.7.7]
- holA (CGQ24_09935): (GenBank) DNA polymerase III subunit delta [K02340; EC 2.7.7.7]
- holB (CGQ24_16980): (GenBank) DNA polymerase III subunit delta' [K02341; EC 2.7.7.7]
- CGQ24_12345: exonuclease [K02342; EC 2.7.7.7]
- CGQ24_12820: DNA polymerase III subunit epsilon [K02342; EC 2.7.7.7]
- CGQ24_17500: DNA polymerase III subunit epsilon [K02342; EC 2.7.7.7]
- CGQ24_09820: primosomal protein PriA [K04066; EC 5.6.2.4]

Name of this pathway: Homologous recombination - Arthrobacter sp. 7749
KEGG pathway artq03440
Class: Genetic Information Processing > Replication and repair
